One subsystem of filtered-Reactions.tbl (DriesClose/Validation-PaRMMoSaHN), a genome-scale metabolic model of an organism or community that the file does not name: 4 reactions and 4 genes.

1. L-Tryptophan:2-oxoglutarate aminotransferase, EC 2.6.1.1, 2.6.1.57, 2.6.1.27
   2-Oxoglutarate + L-Tryptophan <=> L-Glutamate + Indolepyruvate  (cytosol)
   Genes: NOEMGP_12130 or NOEMGP_17970 or NOEMGP_22015

2. L-Phenylalanine:2-oxoglutarate aminotransferase, EC 2.6.1.1, 2.6.1.57, 2.6.1.27
   2-Oxoglutarate + L-Phenylalanine <=> L-Glutamate + Phenylpyruvate  (cytosol)
   Genes: NOEMGP_12130 or NOEMGP_17970 or NOEMGP_22015

3. 5-Hydroxy-L-tryptophan:2-oxoglutarate aminotransferase, EC 2.6.1.1, 2.6.1.57, 2.6.1.27
   2-Oxoglutarate + 5-Hydroxy-L-tryptophan <=> L-Glutamate + 5-Hydroxyindolepyruvate  (cytosol)
   Genes: NOEMGP_12130 or NOEMGP_17970 or NOEMGP_22015

4. Chorismate pyruvatemutase, EC 5.4.99.5
   Chorismate => Prephenate  (cytosol)
   Genes: NOEMGP_08750

Subsystem: L-phenylalanine biosynthesis I